Latilactobacillus_curvatus_ELA204033_testmultiplegenomes (TheMEMOLab/SalmonMicrobialGenomeAtlas_SMGA): Streptomycin biosynthesis
Organism: Latilactobacillus curvatus
6 reactions and 13 genes.
The model file names no subsystems; reactions are grouped by the subsystem or pathway that their identifiers have in BiGG, VMH, KEGG or MetaCyc, so a group may be only a fragment of its pathway.

reaction | equation | compartment | EC | gene rule | PMID
ATP D glucose 6 phosphotransferase | ATP + D-Glucose <-> ADP + H+ + D-Glucose 6-phosphate | cytosol | 2.7.1.1, 2.7.1.2 | Latilactobacillus_curvatus_ELA204033__testmultiplegenomes.RAST.CDS.1304 | -
1D myo Inositol 3 phosphate phosphohydrolase | H2O + 1D-myo-Inositol 3-phosphate -> Phosphate + Myo-Inositol | cytosol | 3.1.3.25 | Latilactobacillus_curvatus_ELA204033__testmultiplegenomes.RAST.CDS.845 | -
dTTP alpha D glucose 1 phosphate thymidylyltransferase | D-Glucose 1-phosphate + DTTP -> Diphosphate + DTDPglucose | cytosol | 2.7.7.24 | Latilactobacillus_curvatus_ELA204033__testmultiplegenomes.RAST.CDS.18 | -
dTDPglucose 4 6 hydro lyase | DTDPglucose -> H2O + DTDP-4-dehydro-6-deoxy-D-glucose | cytosol | 4.2.1.46 | Latilactobacillus_curvatus_ELA204033__testmultiplegenomes.RAST.CDS.23 or Latilactobacillus_curvatus_ELA204033__testmultiplegenomes.RAST.CDS.38 or Latilactobacillus_curvatus_ELA204033__testmultiplegenomes.RAST.CDS.26 or Latilactobacillus_curvatus_ELA204033__testmultiplegenomes.RAST.CDS.1284 or Latilactobacillus_curvatus_ELA204033__testmultiplegenomes.RAST.CDS.585 | -
dTDP 4 dehydro 6 deoxy D glucose 3 5 epimerase | DTDP-4-dehydro-6-deoxy-D-glucose <-> DTDP-4-dehydro-6-deoxy-L-mannose | cytosol | 5.1.3.13 | Latilactobacillus_curvatus_ELA204033__testmultiplegenomes.RAST.CDS.25 or Latilactobacillus_curvatus_ELA204033__testmultiplegenomes.RAST.CDS.24 or Latilactobacillus_curvatus_ELA204033__testmultiplegenomes.RAST.CDS.19 | -
dTDP 6 deoxy L mannose NADP plus 4 oxidoreductase | Nicotinamide adenine dinucleotide phosphate + DTDP-L-rhamnose <-> H+ + Nicotinamide adenine dinucleotide phosphate - reduced + DTDP-4-dehydro-6-deoxy-L-mannose | cytosol | 1.1.1.133 | Latilactobacillus_curvatus_ELA204033__testmultiplegenomes.RAST.CDS.1281 or Latilactobacillus_curvatus_ELA204033__testmultiplegenomes.RAST.CDS.44 | -

Genes: Latilactobacillus_curvatus_ELA204033__testmultiplegenomes.RAST.CDS.1304, Latilactobacillus_curvatus_ELA204033__testmultiplegenomes.RAST.CDS.845, Latilactobacillus_curvatus_ELA204033__testmultiplegenomes.RAST.CDS.18, Latilactobacillus_curvatus_ELA204033__testmultiplegenomes.RAST.CDS.23, Latilactobacillus_curvatus_ELA204033__testmultiplegenomes.RAST.CDS.38, Latilactobacillus_curvatus_ELA204033__testmultiplegenomes.RAST.CDS.26, Latilactobacillus_curvatus_ELA204033__testmultiplegenomes.RAST.CDS.1284, Latilactobacillus_curvatus_ELA204033__testmultiplegenomes.RAST.CDS.585, Latilactobacillus_curvatus_ELA204033__testmultiplegenomes.RAST.CDS.25, Latilactobacillus_curvatus_ELA204033__testmultiplegenomes.RAST.CDS.24, Latilactobacillus_curvatus_ELA204033__testmultiplegenomes.RAST.CDS.19, Latilactobacillus_curvatus_ELA204033__testmultiplegenomes.RAST.CDS.1281, Latilactobacillus_curvatus_ELA204033__testmultiplegenomes.RAST.CDS.44